3-hydroxypropanoate cycle in an organism or community that the file does not name
Subsystem of E_rectale_ATCC33656 (cumbof/muODE), a genome-scale metabolic model of an organism or community that the file does not name. It holds 5 reactions and 3 genes.

1. Propanoyl-CoA:carbon-dioxide ligase (ADP-forming), EC 6.4.1.3
   ATP + H2CO3 + Propionyl-CoA → Phosphate + H+ + ADP + D-methylmalonyl-CoA  (cytosol)
   Genes: NC_012781_1_1414

2. 3-Hydroxypropionyl-CoA hydro-lyase, EC 4.2.1.116
   3-Hydroxypropanoyl-CoA ⇌ H2O + Acrylyl-CoA  (cytosol)
   Genes: NC_012781_1_876

3. Acetyl-CoA carbon-dioxide ligase, EC 2.1.3.15
   Acetyl-CoA + carboxybiotin → Malonyl-CoA + BIOT  (cytosol)
   Genes: NC_012781_1_2784

4. Acetyl-CoA:carbon-dioxide ligase (ADP-forming), EC 2.1.3.15
   Acetyl-CoA + Carboxybiotin-carboxyl-carrier protein → Malonyl-CoA + Holo-[carboxylase]  (cytosol)
   Genes: NC_012781_1_2784

5. butanoyl-CoA:carbon-dioxide ligase (ADP-forming), EC 6.4.1.3
   4 H+ + ATP + H2CO3 + Butyryl-CoA → Phosphate + ADP + Ethylmalonyl-CoA  (cytosol)
   Genes: NC_012781_1_1414